One subsystem of Mus musculus (SchroederLabWSU/ecMMU1868-TPS), a genome-scale metabolic model of Mus musculus: 2837 reactions and 84 genes (part 6 of 19).

reaction | equation | compartment | EC | gene rule | PMID
Palmitoyl Coenzyme A Hydrolase | Nonadecanoyl Coenzyme A + H2O + 2.26478 prot_A0A1Y7VMZ4 => Nonadecanoic Acid + CoA + H+ | cytoplasm | - | Acot3 | -
Palmitoyl Coenzyme A Hydrolase | Nonadecanoyl Coenzyme A + H2O + 3.39786 prot_B2RTE4 => Nonadecanoic Acid + CoA + H+ | cytoplasm | - | Acot6 | -
Carnitine O-Palmitoyltransferase (reversible) | Nonadecanoyl Coenzyme A + L-Carnitine + 0.540558 prot_A0A1D5RLH1 => Nonadecanoylcarnitine + CoA | cytoplasm | - | Cpt1c | -
Carnitine O-Palmitoyltransferase | Nonadecanoylcarnitine + CoA + 0.598714 prot_A0A1D5RLH1 => Nonadecanoyl Coenzyme A + L-Carnitine | cytoplasm | - | Cpt1c | -
Carnitine O-Palmitoyltransferase (reversible) | Nonadecanoyl Coenzyme A + L-Carnitine + 0.0468729 prot_Q3UIM5 => Nonadecanoylcarnitine + CoA | cytoplasm | - | Cpt1b | -
Carnitine O-Palmitoyltransferase | Nonadecanoylcarnitine + CoA + 0.0468729 prot_Q3UIM5 => Nonadecanoyl Coenzyme A + L-Carnitine | cytoplasm | - | Cpt1b | -
Carnitine O-Palmitoyltransferase | 13Z-Eicosenoyl Coenzyme A + L-Carnitine + 0.0469575 prot_A8ASF5 => Eicosenoylcarnitine(7) + CoA | cytoplasm | - | Cpt1a | -
Carnitine O-Palmitoyltransferase (reversible) | Eicosenoylcarnitine(7) + CoA + 0.0469575 prot_A8ASF5 => 13Z-Eicosenoyl Coenzyme A + L-Carnitine | cytoplasm | - | Cpt1a | -
Palmitoyl Coenzyme A Hydrolase | 13Z-Eicosenoyl Coenzyme A + H2O + 0.0101073 prot_G8DXH6 => 13Z-Eicosenoic Acid + CoA + H+ | cytoplasm | - | Acot7 | -
Palmitoyl Coenzyme A Hydrolase | 13Z-Eicosenoyl Coenzyme A + H2O + 0.154952 prot_Q6P2K2 => 13Z-Eicosenoic Acid + CoA + H+ | cytoplasm | - | Acot2 | -
Palmitoyl Coenzyme A Hydrolase | 13Z-Eicosenoyl Coenzyme A + H2O + 0.145091 prot_Q91X34 => 13Z-Eicosenoic Acid + CoA + H+ | cytoplasm | - | Baat | -
Palmitoyl Coenzyme A Hydrolase | 13Z-Eicosenoyl Coenzyme A + H2O + 0.0567167 prot_A0A1Y7VK62 => 13Z-Eicosenoic Acid + CoA + H+ | cytoplasm | - | Acot4 | -
Palmitoyl Coenzyme A Hydrolase | 13Z-Eicosenoyl Coenzyme A + H2O + 0.0973861 prot_A0A1Y7VMZ4 => 13Z-Eicosenoic Acid + CoA + H+ | cytoplasm | - | Acot3 | -
Palmitoyl Coenzyme A Hydrolase | 13Z-Eicosenoyl Coenzyme A + H2O + 0.145987 prot_B2RTE4 => 13Z-Eicosenoic Acid + CoA + H+ | cytoplasm | - | Acot6 | -
Carnitine O-Palmitoyltransferase | 13Z-Eicosenoyl Coenzyme A + L-Carnitine + 0.540558 prot_A0A1D5RLH1 => Eicosenoylcarnitine(7) + CoA | cytoplasm | - | Cpt1c | -
Carnitine O-Palmitoyltransferase (reversible) | Eicosenoylcarnitine(7) + CoA + 0.598714 prot_A0A1D5RLH1 => 13Z-Eicosenoyl Coenzyme A + L-Carnitine | cytoplasm | - | Cpt1c | -
Carnitine O-Palmitoyltransferase | 13Z-Eicosenoyl Coenzyme A + L-Carnitine + 0.0468729 prot_Q3UIM5 => Eicosenoylcarnitine(7) + CoA | cytoplasm | - | Cpt1b | -
Carnitine O-Palmitoyltransferase (reversible) | Eicosenoylcarnitine(7) + CoA + 0.0468729 prot_Q3UIM5 => 13Z-Eicosenoyl Coenzyme A + L-Carnitine | cytoplasm | - | Cpt1b | -
Carnitine O-Palmitoyltransferase | 11Z-Eicosenoyl Coenzyme A + L-Carnitine + 0.0469575 prot_A8ASF5 => Eicosenoylcarnitine(9) + CoA | cytoplasm | - | Cpt1a | -
Carnitine O-Palmitoyltransferase (reversible) | Eicosenoylcarnitine(9) + CoA + 0.0469575 prot_A8ASF5 => 11Z-Eicosenoyl Coenzyme A + L-Carnitine | cytoplasm | - | Cpt1a | -
Carnitine O-Palmitoyltransferase | 11Z-Eicosenoyl Coenzyme A + L-Carnitine + 0.540558 prot_A0A1D5RLH1 => Eicosenoylcarnitine(9) + CoA | cytoplasm | - | Cpt1c | -
Carnitine O-Palmitoyltransferase (reversible) | Eicosenoylcarnitine(9) + CoA + 0.598714 prot_A0A1D5RLH1 => 11Z-Eicosenoyl Coenzyme A + L-Carnitine | cytoplasm | - | Cpt1c | -
Carnitine O-Palmitoyltransferase | 11Z-Eicosenoyl Coenzyme A + L-Carnitine + 0.0468729 prot_Q3UIM5 => Eicosenoylcarnitine(9) + CoA | cytoplasm | - | Cpt1b | -
Carnitine O-Palmitoyltransferase (reversible) | Eicosenoylcarnitine(9) + CoA + 0.0468729 prot_Q3UIM5 => 11Z-Eicosenoyl Coenzyme A + L-Carnitine | cytoplasm | - | Cpt1b | -
Carnitine O-Palmitoyltransferase | 9Z-Eicosenoyl Coenzyme A + L-Carnitine + 0.0469575 prot_A8ASF5 => Eicosenoylcarnitine(11) + CoA | cytoplasm | - | Cpt1a | -
Carnitine O-Palmitoyltransferase (reversible) | Eicosenoylcarnitine(11) + CoA + 0.0469575 prot_A8ASF5 => 9Z-Eicosenoyl Coenzyme A + L-Carnitine | cytoplasm | - | Cpt1a | -
Palmitoyl Coenzyme A Hydrolase | 9Z-Eicosenoyl Coenzyme A + H2O + 0.0101073 prot_G8DXH6 => 9Z-Eicosenoic Acid + CoA + H+ | cytoplasm | - | Acot7 | -
Palmitoyl Coenzyme A Hydrolase | 9Z-Eicosenoyl Coenzyme A + H2O + 0.154952 prot_Q6P2K2 => 9Z-Eicosenoic Acid + CoA + H+ | cytoplasm | - | Acot2 | -
Palmitoyl Coenzyme A Hydrolase | 9Z-Eicosenoyl Coenzyme A + H2O + 0.145091 prot_Q91X34 => 9Z-Eicosenoic Acid + CoA + H+ | cytoplasm | - | Baat | -
Palmitoyl Coenzyme A Hydrolase | 9Z-Eicosenoyl Coenzyme A + H2O + 0.0567167 prot_A0A1Y7VK62 => 9Z-Eicosenoic Acid + CoA + H+ | cytoplasm | - | Acot4 | -
Palmitoyl Coenzyme A Hydrolase | 9Z-Eicosenoyl Coenzyme A + H2O + 0.0973861 prot_A0A1Y7VMZ4 => 9Z-Eicosenoic Acid + CoA + H+ | cytoplasm | - | Acot3 | -
Palmitoyl Coenzyme A Hydrolase | 9Z-Eicosenoyl Coenzyme A + H2O + 0.145987 prot_B2RTE4 => 9Z-Eicosenoic Acid + CoA + H+ | cytoplasm | - | Acot6 | -
Carnitine O-Palmitoyltransferase | 9Z-Eicosenoyl Coenzyme A + L-Carnitine + 0.540558 prot_A0A1D5RLH1 => Eicosenoylcarnitine(11) + CoA | cytoplasm | - | Cpt1c | -
Carnitine O-Palmitoyltransferase (reversible) | Eicosenoylcarnitine(11) + CoA + 0.598714 prot_A0A1D5RLH1 => 9Z-Eicosenoyl Coenzyme A + L-Carnitine | cytoplasm | - | Cpt1c | -
Carnitine O-Palmitoyltransferase | 9Z-Eicosenoyl Coenzyme A + L-Carnitine + 0.0468729 prot_Q3UIM5 => Eicosenoylcarnitine(11) + CoA | cytoplasm | - | Cpt1b | -
Carnitine O-Palmitoyltransferase (reversible) | Eicosenoylcarnitine(11) + CoA + 0.0468729 prot_Q3UIM5 => 9Z-Eicosenoyl Coenzyme A + L-Carnitine | cytoplasm | - | Cpt1b | -
Carnitine O-Palmitoyltransferase | 8Z,11Z-Eicosadienoyl Coenzyme A + L-Carnitine + 0.0469575 prot_A8ASF5 => 8Z,11Z-Eicosadienoylcarnitine + CoA | cytoplasm | - | Cpt1a | -
Carnitine O-Palmitoyltransferase (reversible) | 8Z,11Z-Eicosadienoylcarnitine + CoA + 0.0469575 prot_A8ASF5 => 8Z,11Z-Eicosadienoyl Coenzyme A + L-Carnitine | cytoplasm | - | Cpt1a | -
Palmitoyl Coenzyme A Hydrolase | 8Z,11Z-Eicosadienoyl Coenzyme A + H2O + 0.0101073 prot_G8DXH6 => 8Z,11Z-Eicosadienoic Acid + CoA + H+ | cytoplasm | - | Acot7 | -
Palmitoyl Coenzyme A Hydrolase | 8Z,11Z-Eicosadienoyl Coenzyme A + H2O + 0.154952 prot_Q6P2K2 => 8Z,11Z-Eicosadienoic Acid + CoA + H+ | cytoplasm | - | Acot2 | -
Palmitoyl Coenzyme A Hydrolase | 8Z,11Z-Eicosadienoyl Coenzyme A + H2O + 0.145091 prot_Q91X34 => 8Z,11Z-Eicosadienoic Acid + CoA + H+ | cytoplasm | - | Baat | -
Palmitoyl Coenzyme A Hydrolase | 8Z,11Z-Eicosadienoyl Coenzyme A + H2O + 0.0567167 prot_A0A1Y7VK62 => 8Z,11Z-Eicosadienoic Acid + CoA + H+ | cytoplasm | - | Acot4 | -
Palmitoyl Coenzyme A Hydrolase | 8Z,11Z-Eicosadienoyl Coenzyme A + H2O + 0.0973861 prot_A0A1Y7VMZ4 => 8Z,11Z-Eicosadienoic Acid + CoA + H+ | cytoplasm | - | Acot3 | -
Palmitoyl Coenzyme A Hydrolase | 8Z,11Z-Eicosadienoyl Coenzyme A + H2O + 0.145987 prot_B2RTE4 => 8Z,11Z-Eicosadienoic Acid + CoA + H+ | cytoplasm | - | Acot6 | -
Carnitine O-Palmitoyltransferase | 8Z,11Z-Eicosadienoyl Coenzyme A + L-Carnitine + 0.540558 prot_A0A1D5RLH1 => 8Z,11Z-Eicosadienoylcarnitine + CoA | cytoplasm | - | Cpt1c | -
Carnitine O-Palmitoyltransferase (reversible) | 8Z,11Z-Eicosadienoylcarnitine + CoA + 0.598714 prot_A0A1D5RLH1 => 8Z,11Z-Eicosadienoyl Coenzyme A + L-Carnitine | cytoplasm | - | Cpt1c | -
Carnitine O-Palmitoyltransferase | 8Z,11Z-Eicosadienoyl Coenzyme A + L-Carnitine + 0.0468729 prot_Q3UIM5 => 8Z,11Z-Eicosadienoylcarnitine + CoA | cytoplasm | - | Cpt1b | -
Carnitine O-Palmitoyltransferase (reversible) | 8Z,11Z-Eicosadienoylcarnitine + CoA + 0.0468729 prot_Q3UIM5 => 8Z,11Z-Eicosadienoyl Coenzyme A + L-Carnitine | cytoplasm | - | Cpt1b | -
Carnitine O-Palmitoyltransferase | 5Z,8Z,11Z-Eicosatrienoyl Coenzyme A + L-Carnitine + 0.0469575 prot_A8ASF5 => 5Z,8Z,11Z-Eicosatrienoylcarnitine + CoA | cytoplasm | - | Cpt1a | -
Carnitine O-Palmitoyltransferase (reversible) | 5Z,8Z,11Z-Eicosatrienoylcarnitine + CoA + 0.0469575 prot_A8ASF5 => 5Z,8Z,11Z-Eicosatrienoyl Coenzyme A + L-Carnitine | cytoplasm | - | Cpt1a | -
Palmitoyl Coenzyme A Hydrolase | 5Z,8Z,11Z-Eicosatrienoyl Coenzyme A + H2O + 0.0101073 prot_G8DXH6 => 5Z,8Z,11Z-Eicosatrienoic Acid + CoA | cytoplasm | - | Acot7 | -
Palmitoyl Coenzyme A Hydrolase | 5Z,8Z,11Z-Eicosatrienoyl Coenzyme A + H2O + 0.154952 prot_Q6P2K2 => 5Z,8Z,11Z-Eicosatrienoic Acid + CoA | cytoplasm | - | Acot2 | -
Palmitoyl Coenzyme A Hydrolase | 5Z,8Z,11Z-Eicosatrienoyl Coenzyme A + H2O + 0.145091 prot_Q91X34 => 5Z,8Z,11Z-Eicosatrienoic Acid + CoA | cytoplasm | - | Baat | -
Palmitoyl Coenzyme A Hydrolase | 5Z,8Z,11Z-Eicosatrienoyl Coenzyme A + H2O + 0.0567167 prot_A0A1Y7VK62 => 5Z,8Z,11Z-Eicosatrienoic Acid + CoA | cytoplasm | - | Acot4 | -
Palmitoyl Coenzyme A Hydrolase | 5Z,8Z,11Z-Eicosatrienoyl Coenzyme A + H2O + 0.0973861 prot_A0A1Y7VMZ4 => 5Z,8Z,11Z-Eicosatrienoic Acid + CoA | cytoplasm | - | Acot3 | -
Palmitoyl Coenzyme A Hydrolase | 5Z,8Z,11Z-Eicosatrienoyl Coenzyme A + H2O + 0.145987 prot_B2RTE4 => 5Z,8Z,11Z-Eicosatrienoic Acid + CoA | cytoplasm | - | Acot6 | -
Carnitine O-Palmitoyltransferase | 5Z,8Z,11Z-Eicosatrienoyl Coenzyme A + L-Carnitine + 0.540558 prot_A0A1D5RLH1 => 5Z,8Z,11Z-Eicosatrienoylcarnitine + CoA | cytoplasm | - | Cpt1c | -
Carnitine O-Palmitoyltransferase (reversible) | 5Z,8Z,11Z-Eicosatrienoylcarnitine + CoA + 0.598714 prot_A0A1D5RLH1 => 5Z,8Z,11Z-Eicosatrienoyl Coenzyme A + L-Carnitine | cytoplasm | - | Cpt1c | -
Carnitine O-Palmitoyltransferase | 5Z,8Z,11Z-Eicosatrienoyl Coenzyme A + L-Carnitine + 0.0468729 prot_Q3UIM5 => 5Z,8Z,11Z-Eicosatrienoylcarnitine + CoA | cytoplasm | - | Cpt1b | -
Carnitine O-Palmitoyltransferase (reversible) | 5Z,8Z,11Z-Eicosatrienoylcarnitine + CoA + 0.0468729 prot_Q3UIM5 => 5Z,8Z,11Z-Eicosatrienoyl Coenzyme A + L-Carnitine | cytoplasm | - | Cpt1b | -
Carnitine O-Palmitoyltransferase (reversible) | Heneicosanoyl Coenzyme A + L-Carnitine + 0.0469575 prot_A8ASF5 => Heneicosanoylcarnitine + CoA | cytoplasm | - | Cpt1a | -
Carnitine O-Palmitoyltransferase | Heneicosanoylcarnitine + CoA + 0.0469575 prot_A8ASF5 => Heneicosanoyl Coenzyme A + L-Carnitine | cytoplasm | - | Cpt1a | -
Palmitoyl Coenzyme A Hydrolase | Heneicosanoyl Coenzyme A + H2O + 0.0101073 prot_G8DXH6 => Heneicosanoic Acid + CoA + H+ | cytoplasm | - | Acot7 | -
Palmitoyl Coenzyme A Hydrolase | Heneicosanoyl Coenzyme A + H2O + 0.154952 prot_Q6P2K2 => Heneicosanoic Acid + CoA + H+ | cytoplasm | - | Acot2 | -
Palmitoyl Coenzyme A Hydrolase | Heneicosanoyl Coenzyme A + H2O + 0.145091 prot_Q91X34 => Heneicosanoic Acid + CoA + H+ | cytoplasm | - | Baat | -
Palmitoyl Coenzyme A Hydrolase | Heneicosanoyl Coenzyme A + H2O + 0.0567167 prot_A0A1Y7VK62 => Heneicosanoic Acid + CoA + H+ | cytoplasm | - | Acot4 | -
Palmitoyl Coenzyme A Hydrolase | Heneicosanoyl Coenzyme A + H2O + 0.0973861 prot_A0A1Y7VMZ4 => Heneicosanoic Acid + CoA + H+ | cytoplasm | - | Acot3 | -
Palmitoyl Coenzyme A Hydrolase | Heneicosanoyl Coenzyme A + H2O + 0.145987 prot_B2RTE4 => Heneicosanoic Acid + CoA + H+ | cytoplasm | - | Acot6 | -
Carnitine O-Palmitoyltransferase (reversible) | Heneicosanoyl Coenzyme A + L-Carnitine + 0.540558 prot_A0A1D5RLH1 => Heneicosanoylcarnitine + CoA | cytoplasm | - | Cpt1c | -
Carnitine O-Palmitoyltransferase | Heneicosanoylcarnitine + CoA + 0.598714 prot_A0A1D5RLH1 => Heneicosanoyl Coenzyme A + L-Carnitine | cytoplasm | - | Cpt1c | -
Carnitine O-Palmitoyltransferase (reversible) | Heneicosanoyl Coenzyme A + L-Carnitine + 0.0468729 prot_Q3UIM5 => Heneicosanoylcarnitine + CoA | cytoplasm | - | Cpt1b | -
Carnitine O-Palmitoyltransferase | Heneicosanoylcarnitine + CoA + 0.0468729 prot_Q3UIM5 => Heneicosanoyl Coenzyme A + L-Carnitine | cytoplasm | - | Cpt1b | -
Carnitine O-Palmitoyltransferase (reversible) | L-Carnitine + Docosanoyl Coenzyme A + 0.0469575 prot_A8ASF5 => Docosanoylcarnitine + CoA | cytoplasm | - | Cpt1a | -
Carnitine O-Palmitoyltransferase | Docosanoylcarnitine + CoA + 0.0469575 prot_A8ASF5 => L-Carnitine + Docosanoyl Coenzyme A | cytoplasm | - | Cpt1a | -
Carnitine O-Palmitoyltransferase (reversible) | L-Carnitine + Docosanoyl Coenzyme A + 0.540558 prot_A0A1D5RLH1 => Docosanoylcarnitine + CoA | cytoplasm | - | Cpt1c | -
Carnitine O-Palmitoyltransferase | Docosanoylcarnitine + CoA + 0.598714 prot_A0A1D5RLH1 => L-Carnitine + Docosanoyl Coenzyme A | cytoplasm | - | Cpt1c | -
Carnitine O-Palmitoyltransferase (reversible) | L-Carnitine + Docosanoyl Coenzyme A + 0.0468729 prot_Q3UIM5 => Docosanoylcarnitine + CoA | cytoplasm | - | Cpt1b | -
Carnitine O-Palmitoyltransferase | Docosanoylcarnitine + CoA + 0.0468729 prot_Q3UIM5 => L-Carnitine + Docosanoyl Coenzyme A | cytoplasm | - | Cpt1b | -
Carnitine O-Palmitoyltransferase | Docosenoyl Coenzyme A + L-Carnitine + 0.0469575 prot_A8ASF5 => Docosenoylcarnitine + CoA | cytoplasm | - | Cpt1a | -
Carnitine O-Palmitoyltransferase (reversible) | Docosenoylcarnitine + CoA + 0.0469575 prot_A8ASF5 => Docosenoyl Coenzyme A + L-Carnitine | cytoplasm | - | Cpt1a | -
Carnitine O-Palmitoyltransferase | Docosenoyl Coenzyme A + L-Carnitine + 0.540558 prot_A0A1D5RLH1 => Docosenoylcarnitine + CoA | cytoplasm | - | Cpt1c | -
Carnitine O-Palmitoyltransferase (reversible) | Docosenoylcarnitine + CoA + 0.598714 prot_A0A1D5RLH1 => Docosenoyl Coenzyme A + L-Carnitine | cytoplasm | - | Cpt1c | -
Carnitine O-Palmitoyltransferase | Docosenoyl Coenzyme A + L-Carnitine + 0.0468729 prot_Q3UIM5 => Docosenoylcarnitine + CoA | cytoplasm | - | Cpt1b | -
Carnitine O-Palmitoyltransferase (reversible) | Docosenoylcarnitine + CoA + 0.0468729 prot_Q3UIM5 => Docosenoyl Coenzyme A + L-Carnitine | cytoplasm | - | Cpt1b | -
Carnitine O-Palmitoyltransferase | 11Z-Docosenoyl Coenzyme A + L-Carnitine + 0.0469575 prot_A8ASF5 => Docosenoylcarnitine(11) + CoA | cytoplasm | - | Cpt1a | -
Carnitine O-Palmitoyltransferase (reversible) | Docosenoylcarnitine(11) + CoA + 0.0469575 prot_A8ASF5 => 11Z-Docosenoyl Coenzyme A + L-Carnitine | cytoplasm | - | Cpt1a | -
Palmitoyl Coenzyme A Hydrolase | 11Z-Docosenoyl Coenzyme A + H2O + 0.0101073 prot_G8DXH6 => 11Z-Docosenoic Acid + CoA + H+ | cytoplasm | - | Acot7 | -
Palmitoyl Coenzyme A Hydrolase | 11Z-Docosenoyl Coenzyme A + H2O + 0.154952 prot_Q6P2K2 => 11Z-Docosenoic Acid + CoA + H+ | cytoplasm | - | Acot2 | -
Palmitoyl Coenzyme A Hydrolase | 11Z-Docosenoyl Coenzyme A + H2O + 0.145091 prot_Q91X34 => 11Z-Docosenoic Acid + CoA + H+ | cytoplasm | - | Baat | -
Palmitoyl Coenzyme A Hydrolase | 11Z-Docosenoyl Coenzyme A + H2O + 0.0567167 prot_A0A1Y7VK62 => 11Z-Docosenoic Acid + CoA + H+ | cytoplasm | - | Acot4 | -
Palmitoyl Coenzyme A Hydrolase | 11Z-Docosenoyl Coenzyme A + H2O + 0.0973861 prot_A0A1Y7VMZ4 => 11Z-Docosenoic Acid + CoA + H+ | cytoplasm | - | Acot3 | -
Palmitoyl Coenzyme A Hydrolase | 11Z-Docosenoyl Coenzyme A + H2O + 0.145987 prot_B2RTE4 => 11Z-Docosenoic Acid + CoA + H+ | cytoplasm | - | Acot6 | -
Carnitine O-Palmitoyltransferase | 11Z-Docosenoyl Coenzyme A + L-Carnitine + 0.540558 prot_A0A1D5RLH1 => Docosenoylcarnitine(11) + CoA | cytoplasm | - | Cpt1c | -
Carnitine O-Palmitoyltransferase (reversible) | Docosenoylcarnitine(11) + CoA + 0.598714 prot_A0A1D5RLH1 => 11Z-Docosenoyl Coenzyme A + L-Carnitine | cytoplasm | - | Cpt1c | -
Carnitine O-Palmitoyltransferase | 11Z-Docosenoyl Coenzyme A + L-Carnitine + 0.0468729 prot_Q3UIM5 => Docosenoylcarnitine(11) + CoA | cytoplasm | - | Cpt1b | -
Carnitine O-Palmitoyltransferase (reversible) | Docosenoylcarnitine(11) + CoA + 0.0468729 prot_Q3UIM5 => 11Z-Docosenoyl Coenzyme A + L-Carnitine | cytoplasm | - | Cpt1b | -
Carnitine O-Palmitoyltransferase (reversible) | L-Carnitine + Alpha-Linolenoyl Coenzyme A + 0.0469575 prot_A8ASF5 => Octadecatrienoylcarnitine + CoA | cytoplasm | - | Cpt1a | -
Carnitine O-Palmitoyltransferase | Octadecatrienoylcarnitine + CoA + 0.0469575 prot_A8ASF5 => L-Carnitine + Alpha-Linolenoyl Coenzyme A | cytoplasm | - | Cpt1a | -
Carnitine O-Palmitoyltransferase (reversible) | L-Carnitine + Alpha-Linolenoyl Coenzyme A + 0.540558 prot_A0A1D5RLH1 => Octadecatrienoylcarnitine + CoA | cytoplasm | - | Cpt1c | -
Carnitine O-Palmitoyltransferase | Octadecatrienoylcarnitine + CoA + 0.167505 prot_A0A1D5RLH1 => L-Carnitine + Alpha-Linolenoyl Coenzyme A | cytoplasm | - | Cpt1c | -
Carnitine O-Palmitoyltransferase (reversible) | L-Carnitine + Alpha-Linolenoyl Coenzyme A + 0.0468729 prot_Q3UIM5 => Octadecatrienoylcarnitine + CoA | cytoplasm | - | Cpt1b | -
Carnitine O-Palmitoyltransferase | Octadecatrienoylcarnitine + CoA + 0.0468729 prot_Q3UIM5 => L-Carnitine + Alpha-Linolenoyl Coenzyme A | cytoplasm | - | Cpt1b | -
Carnitine O-Palmitoyltransferase | 11Z,14Z,17Z-Eicosatrienoyl Coenzyme A + L-Carnitine + 0.0469575 prot_A8ASF5 => 11Z,14Z,17Z-Eicosatrienoylcarnitine + CoA | cytoplasm | - | Cpt1a | -
Carnitine O-Palmitoyltransferase (reversible) | 11Z,14Z,17Z-Eicosatrienoylcarnitine + CoA + 0.0469575 prot_A8ASF5 => 11Z,14Z,17Z-Eicosatrienoyl Coenzyme A + L-Carnitine | cytoplasm | - | Cpt1a | -
Palmitoyl Coenzyme A Hydrolase | 11Z,14Z,17Z-Eicosatrienoyl Coenzyme A + H2O + 0.0101073 prot_G8DXH6 => 11Z,14Z,17Z-Eicosatrienoic Acid + CoA + H+ | cytoplasm | - | Acot7 | -
Palmitoyl Coenzyme A Hydrolase | 11Z,14Z,17Z-Eicosatrienoyl Coenzyme A + H2O + 0.154952 prot_Q6P2K2 => 11Z,14Z,17Z-Eicosatrienoic Acid + CoA + H+ | cytoplasm | - | Acot2 | -
Palmitoyl Coenzyme A Hydrolase | 11Z,14Z,17Z-Eicosatrienoyl Coenzyme A + H2O + 0.145091 prot_Q91X34 => 11Z,14Z,17Z-Eicosatrienoic Acid + CoA + H+ | cytoplasm | - | Baat | -
Palmitoyl Coenzyme A Hydrolase | 11Z,14Z,17Z-Eicosatrienoyl Coenzyme A + H2O + 0.0567167 prot_A0A1Y7VK62 => 11Z,14Z,17Z-Eicosatrienoic Acid + CoA + H+ | cytoplasm | - | Acot4 | -
Palmitoyl Coenzyme A Hydrolase | 11Z,14Z,17Z-Eicosatrienoyl Coenzyme A + H2O + 0.0973861 prot_A0A1Y7VMZ4 => 11Z,14Z,17Z-Eicosatrienoic Acid + CoA + H+ | cytoplasm | - | Acot3 | -
Palmitoyl Coenzyme A Hydrolase | 11Z,14Z,17Z-Eicosatrienoyl Coenzyme A + H2O + 0.145987 prot_B2RTE4 => 11Z,14Z,17Z-Eicosatrienoic Acid + CoA + H+ | cytoplasm | - | Acot6 | -
Carnitine O-Palmitoyltransferase | 11Z,14Z,17Z-Eicosatrienoyl Coenzyme A + L-Carnitine + 0.540558 prot_A0A1D5RLH1 => 11Z,14Z,17Z-Eicosatrienoylcarnitine + CoA | cytoplasm | - | Cpt1c | -
Carnitine O-Palmitoyltransferase (reversible) | 11Z,14Z,17Z-Eicosatrienoylcarnitine + CoA + 0.598714 prot_A0A1D5RLH1 => 11Z,14Z,17Z-Eicosatrienoyl Coenzyme A + L-Carnitine | cytoplasm | - | Cpt1c | -
Carnitine O-Palmitoyltransferase | 11Z,14Z,17Z-Eicosatrienoyl Coenzyme A + L-Carnitine + 0.0468729 prot_Q3UIM5 => 11Z,14Z,17Z-Eicosatrienoylcarnitine + CoA | cytoplasm | - | Cpt1b | -
Carnitine O-Palmitoyltransferase (reversible) | 11Z,14Z,17Z-Eicosatrienoylcarnitine + CoA + 0.0468729 prot_Q3UIM5 => 11Z,14Z,17Z-Eicosatrienoyl Coenzyme A + L-Carnitine | cytoplasm | - | Cpt1b | -
Carnitine O-Palmitoyltransferase | 13Z,16Z,19Z-Docosatrienoyl Coenzyme A + L-Carnitine + 0.0469575 prot_A8ASF5 => 13Z,16Z,19Z-Docosatrienoylcarnitine + CoA | cytoplasm | - | Cpt1a | -
Carnitine O-Palmitoyltransferase (reversible) | 13Z,16Z,19Z-Docosatrienoylcarnitine + CoA + 0.0469575 prot_A8ASF5 => 13Z,16Z,19Z-Docosatrienoyl Coenzyme A + L-Carnitine | cytoplasm | - | Cpt1a | -
Palmitoyl Coenzyme A Hydrolase | 13Z,16Z,19Z-Docosatrienoyl Coenzyme A + H2O + 0.0101073 prot_G8DXH6 => 13Z,16Z,19Z-Docosatrienoic Acid + CoA + H+ | cytoplasm | - | Acot7 | -
Palmitoyl Coenzyme A Hydrolase | 13Z,16Z,19Z-Docosatrienoyl Coenzyme A + H2O + 0.154952 prot_Q6P2K2 => 13Z,16Z,19Z-Docosatrienoic Acid + CoA + H+ | cytoplasm | - | Acot2 | -
Palmitoyl Coenzyme A Hydrolase | 13Z,16Z,19Z-Docosatrienoyl Coenzyme A + H2O + 0.145091 prot_Q91X34 => 13Z,16Z,19Z-Docosatrienoic Acid + CoA + H+ | cytoplasm | - | Baat | -
Palmitoyl Coenzyme A Hydrolase | 13Z,16Z,19Z-Docosatrienoyl Coenzyme A + H2O + 0.0567167 prot_A0A1Y7VK62 => 13Z,16Z,19Z-Docosatrienoic Acid + CoA + H+ | cytoplasm | - | Acot4 | -
Palmitoyl Coenzyme A Hydrolase | 13Z,16Z,19Z-Docosatrienoyl Coenzyme A + H2O + 0.0973861 prot_A0A1Y7VMZ4 => 13Z,16Z,19Z-Docosatrienoic Acid + CoA + H+ | cytoplasm | - | Acot3 | -
Palmitoyl Coenzyme A Hydrolase | 13Z,16Z,19Z-Docosatrienoyl Coenzyme A + H2O + 0.145987 prot_B2RTE4 => 13Z,16Z,19Z-Docosatrienoic Acid + CoA + H+ | cytoplasm | - | Acot6 | -
Carnitine O-Palmitoyltransferase | 13Z,16Z,19Z-Docosatrienoyl Coenzyme A + L-Carnitine + 0.540558 prot_A0A1D5RLH1 => 13Z,16Z,19Z-Docosatrienoylcarnitine + CoA | cytoplasm | - | Cpt1c | -
Carnitine O-Palmitoyltransferase (reversible) | 13Z,16Z,19Z-Docosatrienoylcarnitine + CoA + 0.598714 prot_A0A1D5RLH1 => 13Z,16Z,19Z-Docosatrienoyl Coenzyme A + L-Carnitine | cytoplasm | - | Cpt1c | -
Carnitine O-Palmitoyltransferase | 13Z,16Z,19Z-Docosatrienoyl Coenzyme A + L-Carnitine + 0.0468729 prot_Q3UIM5 => 13Z,16Z,19Z-Docosatrienoylcarnitine + CoA | cytoplasm | - | Cpt1b | -
Carnitine O-Palmitoyltransferase (reversible) | 13Z,16Z,19Z-Docosatrienoylcarnitine + CoA + 0.0468729 prot_Q3UIM5 => 13Z,16Z,19Z-Docosatrienoyl Coenzyme A + L-Carnitine | cytoplasm | - | Cpt1b | -
Carnitine O-Palmitoyltransferase | 10Z,13Z,16Z,19Z-Docosatetraenoyl Coenzyme A + L-Carnitine + 0.0469575 prot_A8ASF5 => 10Z,13Z,16Z,19Z-Docosatetraenoylcarnitine + CoA | cytoplasm | - | Cpt1a | -
Carnitine O-Palmitoyltransferase (reversible) | 10Z,13Z,16Z,19Z-Docosatetraenoylcarnitine + CoA + 0.0469575 prot_A8ASF5 => 10Z,13Z,16Z,19Z-Docosatetraenoyl Coenzyme A + L-Carnitine | cytoplasm | - | Cpt1a | -
Palmitoyl Coenzyme A Hydrolase | 10Z,13Z,16Z,19Z-Docosatetraenoyl Coenzyme A + H2O + 0.0101073 prot_G8DXH6 => 10Z,13Z,16Z,19Z-Docosatetraenoic Acid + CoA + H+ | cytoplasm | - | Acot7 | -
Palmitoyl Coenzyme A Hydrolase | 10Z,13Z,16Z,19Z-Docosatetraenoyl Coenzyme A + H2O + 0.154952 prot_Q6P2K2 => 10Z,13Z,16Z,19Z-Docosatetraenoic Acid + CoA + H+ | cytoplasm | - | Acot2 | -
Palmitoyl Coenzyme A Hydrolase | 10Z,13Z,16Z,19Z-Docosatetraenoyl Coenzyme A + H2O + 0.145091 prot_Q91X34 => 10Z,13Z,16Z,19Z-Docosatetraenoic Acid + CoA + H+ | cytoplasm | - | Baat | -
Palmitoyl Coenzyme A Hydrolase | 10Z,13Z,16Z,19Z-Docosatetraenoyl Coenzyme A + H2O + 0.0567167 prot_A0A1Y7VK62 => 10Z,13Z,16Z,19Z-Docosatetraenoic Acid + CoA + H+ | cytoplasm | - | Acot4 | -
Palmitoyl Coenzyme A Hydrolase | 10Z,13Z,16Z,19Z-Docosatetraenoyl Coenzyme A + H2O + 0.0973861 prot_A0A1Y7VMZ4 => 10Z,13Z,16Z,19Z-Docosatetraenoic Acid + CoA + H+ | cytoplasm | - | Acot3 | -
Palmitoyl Coenzyme A Hydrolase | 10Z,13Z,16Z,19Z-Docosatetraenoyl Coenzyme A + H2O + 0.145987 prot_B2RTE4 => 10Z,13Z,16Z,19Z-Docosatetraenoic Acid + CoA + H+ | cytoplasm | - | Acot6 | -
Carnitine O-Palmitoyltransferase | 10Z,13Z,16Z,19Z-Docosatetraenoyl Coenzyme A + L-Carnitine + 0.540558 prot_A0A1D5RLH1 => 10Z,13Z,16Z,19Z-Docosatetraenoylcarnitine + CoA | cytoplasm | - | Cpt1c | -
Carnitine O-Palmitoyltransferase (reversible) | 10Z,13Z,16Z,19Z-Docosatetraenoylcarnitine + CoA + 0.598714 prot_A0A1D5RLH1 => 10Z,13Z,16Z,19Z-Docosatetraenoyl Coenzyme A + L-Carnitine | cytoplasm | - | Cpt1c | -
Carnitine O-Palmitoyltransferase | 10Z,13Z,16Z,19Z-Docosatetraenoyl Coenzyme A + L-Carnitine + 0.0468729 prot_Q3UIM5 => 10Z,13Z,16Z,19Z-Docosatetraenoylcarnitine + CoA | cytoplasm | - | Cpt1b | -
Carnitine O-Palmitoyltransferase (reversible) | 10Z,13Z,16Z,19Z-Docosatetraenoylcarnitine + CoA + 0.0468729 prot_Q3UIM5 => 10Z,13Z,16Z,19Z-Docosatetraenoyl Coenzyme A + L-Carnitine | cytoplasm | - | Cpt1b | -
RE3169 (reversible) | 10Z,13Z,16Z,19Z-Docosatetraenoyl Coenzyme A + NADP+ + 0.910841 prot_standard => Trans,Cis,Cis,Cis,Cis-2,10,13,16,19-Docosapentaenoyl Coenzyme A + H+ + NADPH | cytoplasm | - | - | -
RE3169 | Trans,Cis,Cis,Cis,Cis-2,10,13,16,19-Docosapentaenoyl Coenzyme A + H+ + NADPH + 0.910841 prot_standard => 10Z,13Z,16Z,19Z-Docosatetraenoyl Coenzyme A + NADP+ | cytoplasm | - | - | -
RE3174 | 10Z,13Z,16Z,19Z-Docosatetraenoyl Coenzyme A + H+ + Malonyl Coenzyme A + 5.88914 prot_V9GXI2 => 3-Oxo-Tetracosa-12,15,18,21-All-Cis-Tetraenoyl Coenzyme A + CO2 + CoA | cytoplasm | - | Elovl4 | -
RE3175 | 3-Oxo-Tetracosa-12,15,18,21-All-Cis-Tetraenoyl Coenzyme A + H+ + NADPH + 0.910841 prot_standard => 3(S)-Hydroxy-Tetracosa-12,15,18,21-All-Cis-Tetraenoyl Coenzyme A + NADP+ | cytoplasm | - | - | -
RE3154 (reversible) | 3(S)-Hydroxy-Tetracosa-12,15,18,21-All-Cis-Tetraenoyl Coenzyme A + NADP+ + 0.910841 prot_standard => 3-Oxo-Tetracosa-9,12,15,18-All-Cis-Tetraenoyl Coenzyme A + H+ + NADPH | cytoplasm | - | - | -
RE3154 | 3-Oxo-Tetracosa-9,12,15,18-All-Cis-Tetraenoyl Coenzyme A + H+ + NADPH + 0.910841 prot_standard => 3(S)-Hydroxy-Tetracosa-12,15,18,21-All-Cis-Tetraenoyl Coenzyme A + NADP+ | cytoplasm | - | - | -
RE3175 (reversible) | 3(S)-Hydroxy-Tetracosa-12,15,18,21-All-Cis-Tetraenoyl Coenzyme A + NADP+ + 0.910841 prot_standard => 3-Oxo-Tetracosa-12,15,18,21-All-Cis-Tetraenoyl Coenzyme A + H+ + NADPH | cytoplasm | - | - | -
RE3176 | 3(S)-Hydroxy-Tetracosa-12,15,18,21-All-Cis-Tetraenoyl Coenzyme A + 0.910841 prot_standard => Trans,Cis,Cis,Cis,Cis-2,12,15,18,21-Tetracosapentaenoyl Coenzyme A + H2O | cytoplasm | - | - | -
RE3173 | Trans,Cis,Cis,Cis,Cis-2,12,15,18,21-Tetracosapentaenoyl Coenzyme A + H+ + NADPH + 0.910841 prot_standard => 12Z,15Z,18Z,21Z-Tetracosatetraenoyl Coenzyme A + NADP+ | cytoplasm | - | - | -
Palmitoyl Coenzyme A Hydrolase | 12Z,15Z,18Z,21Z-Tetracosatetraenoyl Coenzyme A + H2O + 0.0101073 prot_G8DXH6 => 12Z,15Z,18Z,21Z-Tetracosatetraenoic Acid + CoA + H+ | cytoplasm | - | Acot7 | -
Palmitoyl Coenzyme A Hydrolase | 12Z,15Z,18Z,21Z-Tetracosatetraenoyl Coenzyme A + H2O + 0.154952 prot_Q6P2K2 => 12Z,15Z,18Z,21Z-Tetracosatetraenoic Acid + CoA + H+ | cytoplasm | - | Acot2 | -
Palmitoyl Coenzyme A Hydrolase | 12Z,15Z,18Z,21Z-Tetracosatetraenoyl Coenzyme A + H2O + 0.145091 prot_Q91X34 => 12Z,15Z,18Z,21Z-Tetracosatetraenoic Acid + CoA + H+ | cytoplasm | - | Baat | -
Palmitoyl Coenzyme A Hydrolase | 12Z,15Z,18Z,21Z-Tetracosatetraenoyl Coenzyme A + H2O + 0.0567167 prot_A0A1Y7VK62 => 12Z,15Z,18Z,21Z-Tetracosatetraenoic Acid + CoA + H+ | cytoplasm | - | Acot4 | -
Palmitoyl Coenzyme A Hydrolase | 12Z,15Z,18Z,21Z-Tetracosatetraenoyl Coenzyme A + H2O + 0.0973861 prot_A0A1Y7VMZ4 => 12Z,15Z,18Z,21Z-Tetracosatetraenoic Acid + CoA + H+ | cytoplasm | - | Acot3 | -
Palmitoyl Coenzyme A Hydrolase | 12Z,15Z,18Z,21Z-Tetracosatetraenoyl Coenzyme A + H2O + 0.145987 prot_B2RTE4 => 12Z,15Z,18Z,21Z-Tetracosatetraenoic Acid + CoA + H+ | cytoplasm | - | Acot6 | -
RE3173 (reversible) | 12Z,15Z,18Z,21Z-Tetracosatetraenoyl Coenzyme A + NADP+ + 0.910841 prot_standard => Trans,Cis,Cis,Cis,Cis-2,12,15,18,21-Tetracosapentaenoyl Coenzyme A + H+ + NADPH | cytoplasm | - | - | -
RE3176 (reversible) | Trans,Cis,Cis,Cis,Cis-2,12,15,18,21-Tetracosapentaenoyl Coenzyme A + H2O + 0.910841 prot_standard => 3(S)-Hydroxy-Tetracosa-12,15,18,21-All-Cis-Tetraenoyl Coenzyme A | cytoplasm | - | - | -
RE3174 | 10Z,13Z,16Z,19Z-Docosatetraenoyl Coenzyme A + H+ + Malonyl Coenzyme A + 126.465 prot_A0A0G2JGX5 => 3-Oxo-Tetracosa-12,15,18,21-All-Cis-Tetraenoyl Coenzyme A + CO2 + CoA | cytoplasm | - | Elovl6 | -
RE3174 | 10Z,13Z,16Z,19Z-Docosatetraenoyl Coenzyme A + H+ + Malonyl Coenzyme A + 0.533462 prot_D3Z136 => 3-Oxo-Tetracosa-12,15,18,21-All-Cis-Tetraenoyl Coenzyme A + CO2 + CoA | cytoplasm | - | Elovl5 | -
RE3174 | 10Z,13Z,16Z,19Z-Docosatetraenoyl Coenzyme A + H+ + Malonyl Coenzyme A + 1.59537 prot_A0A0R4J1P7 => 3-Oxo-Tetracosa-12,15,18,21-All-Cis-Tetraenoyl Coenzyme A + CO2 + CoA | cytoplasm | - | Elovl2 | -
RE3172 (reversible) | Trans,Cis,Cis,Cis,Cis-2,10,13,16,19-Docosapentaenoyl Coenzyme A + H2O + 0.910841 prot_standard => 3(S)-Hydroxy-Docosa-10,13,16,19-All-Cis-Tetraenoyl Coenzyme A | cytoplasm | - | - | -
RE3171 (reversible) | 3(S)-Hydroxy-Docosa-10,13,16,19-All-Cis-Tetraenoyl Coenzyme A + NADP+ + 0.910841 prot_standard => 3-Oxo-Docosa-10,13,16,19-All-Cis-Tetraenoyl Coenzyme A + H+ + NADPH | cytoplasm | - | - | -
RE3171 | 3-Oxo-Docosa-10,13,16,19-All-Cis-Tetraenoyl Coenzyme A + H+ + NADPH + 0.910841 prot_standard => 3(S)-Hydroxy-Docosa-10,13,16,19-All-Cis-Tetraenoyl Coenzyme A + NADP+ | cytoplasm | - | - | -
RE3172 | 3(S)-Hydroxy-Docosa-10,13,16,19-All-Cis-Tetraenoyl Coenzyme A + 0.910841 prot_standard => Trans,Cis,Cis,Cis,Cis-2,10,13,16,19-Docosapentaenoyl Coenzyme A + H2O | cytoplasm | - | - | -
Carnitine O-Palmitoyltransferase | (11Z,14Z)-Icosadienoyl Coenzyme A + L-Carnitine + 0.0469575 prot_A8ASF5 => 11Z,14Z-Eicosadienoylcarnitine + CoA | cytoplasm | - | Cpt1a | -
Carnitine O-Palmitoyltransferase (reversible) | 11Z,14Z-Eicosadienoylcarnitine + CoA + 0.0469575 prot_A8ASF5 => (11Z,14Z)-Icosadienoyl Coenzyme A + L-Carnitine | cytoplasm | - | Cpt1a | -
Acylcoa Hydrolase, Cis, Cis-11, 14-Eicosadienoyl Coenzyme A | (11Z,14Z)-Icosadienoyl Coenzyme A + H2O + 0.910841 prot_standard => CoA + Cis,Cis-11,14-Eicosadienoic Acid + H+ | cytoplasm | - | - | -
Palmitoyl Coenzyme A Hydrolase | (11Z,14Z)-Icosadienoyl Coenzyme A + H2O + 0.0101073 prot_G8DXH6 => 11Z,14Z-Eicosadienoic Acid + CoA + H+ | cytoplasm | - | Acot7 | -
Palmitoyl Coenzyme A Hydrolase | (11Z,14Z)-Icosadienoyl Coenzyme A + H2O + 0.154952 prot_Q6P2K2 => 11Z,14Z-Eicosadienoic Acid + CoA + H+ | cytoplasm | - | Acot2 | -
Palmitoyl Coenzyme A Hydrolase | (11Z,14Z)-Icosadienoyl Coenzyme A + H2O + 0.145091 prot_Q91X34 => 11Z,14Z-Eicosadienoic Acid + CoA + H+ | cytoplasm | - | Baat | -
Palmitoyl Coenzyme A Hydrolase | (11Z,14Z)-Icosadienoyl Coenzyme A + H2O + 0.0567167 prot_A0A1Y7VK62 => 11Z,14Z-Eicosadienoic Acid + CoA + H+ | cytoplasm | - | Acot4 | -
Palmitoyl Coenzyme A Hydrolase | (11Z,14Z)-Icosadienoyl Coenzyme A + H2O + 0.0973861 prot_A0A1Y7VMZ4 => 11Z,14Z-Eicosadienoic Acid + CoA + H+ | cytoplasm | - | Acot3 | -
Palmitoyl Coenzyme A Hydrolase | (11Z,14Z)-Icosadienoyl Coenzyme A + H2O + 0.145987 prot_B2RTE4 => 11Z,14Z-Eicosadienoic Acid + CoA + H+ | cytoplasm | - | Acot6 | -
Carnitine O-Palmitoyltransferase | (11Z,14Z)-Icosadienoyl Coenzyme A + L-Carnitine + 0.540558 prot_A0A1D5RLH1 => 11Z,14Z-Eicosadienoylcarnitine + CoA | cytoplasm | - | Cpt1c | -
Carnitine O-Palmitoyltransferase (reversible) | 11Z,14Z-Eicosadienoylcarnitine + CoA + 0.598714 prot_A0A1D5RLH1 => (11Z,14Z)-Icosadienoyl Coenzyme A + L-Carnitine | cytoplasm | - | Cpt1c | -
Carnitine O-Palmitoyltransferase | (11Z,14Z)-Icosadienoyl Coenzyme A + L-Carnitine + 0.0468729 prot_Q3UIM5 => 11Z,14Z-Eicosadienoylcarnitine + CoA | cytoplasm | - | Cpt1b | -
Carnitine O-Palmitoyltransferase (reversible) | 11Z,14Z-Eicosadienoylcarnitine + CoA + 0.0468729 prot_Q3UIM5 => (11Z,14Z)-Icosadienoyl Coenzyme A + L-Carnitine | cytoplasm | - | Cpt1b | -
RE3164 (reversible) | (11Z,14Z)-Icosadienoyl Coenzyme A + NADP+ + 0.910841 prot_standard => Trans,Cis,Cis-2,11,14-Eicosatrienoyl Coenzyme A + H+ + NADPH | cytoplasm | - | - | -
Hydrolysis of Trans, Cis, Cis-2, 11, 14-Eicosatrienoyl Coenzyme A to Trans, Cis, Cis-2, 11, 14-Eicosatrienoic Acid | Trans,Cis,Cis-2,11,14-Eicosatrienoyl Coenzyme A + H2O + 0.0973861 prot_A0A1Y7VMZ4 => CoA + Trans,Cis,Cis-2,11,14-Eicosatrienoic Acid + H+ | cytoplasm | - | Acot3 | -
Hydrolysis of Trans, Cis, Cis-2, 11, 14-Eicosatrienoyl Coenzyme A to Trans, Cis, Cis-2, 11, 14-Eicosatrienoic Acid | Trans,Cis,Cis-2,11,14-Eicosatrienoyl Coenzyme A + H2O + 0.0101073 prot_G8DXH6 => CoA + Trans,Cis,Cis-2,11,14-Eicosatrienoic Acid + H+ | cytoplasm | - | Acot7 | -
Hydrolysis of Trans, Cis, Cis-2, 11, 14-Eicosatrienoyl Coenzyme A to Trans, Cis, Cis-2, 11, 14-Eicosatrienoic Acid | Trans,Cis,Cis-2,11,14-Eicosatrienoyl Coenzyme A + H2O + 0.0368425 prot_E0CXP8 => CoA + Trans,Cis,Cis-2,11,14-Eicosatrienoic Acid + H+ | cytoplasm | - | Acot11 | -
Hydrolysis of Trans, Cis, Cis-2, 11, 14-Eicosatrienoyl Coenzyme A to Trans, Cis, Cis-2, 11, 14-Eicosatrienoic Acid | Trans,Cis,Cis-2,11,14-Eicosatrienoyl Coenzyme A + H2O + 0.047393 prot_Q4VA32 => CoA + Trans,Cis,Cis-2,11,14-Eicosatrienoic Acid + H+ | cytoplasm | - | Acot13 | -
RE3163 (reversible) | Trans,Cis,Cis-2,11,14-Eicosatrienoyl Coenzyme A + H2O + 0.910841 prot_standard => (3S)-Hydroxy-Eicosa-Cis,Cis-11,14-Dienoyl Coenzyme A | cytoplasm | - | - | -
RE3162 (reversible) | (3S)-Hydroxy-Eicosa-Cis,Cis-11,14-Dienoyl Coenzyme A + NADP+ + 0.910841 prot_standard => 3-Oxoeicosa-Cis,Cis-11,14-Dienoyl Coenzyme A + H+ + NADPH | cytoplasm | - | - | -
RE3162 | 3-Oxoeicosa-Cis,Cis-11,14-Dienoyl Coenzyme A + H+ + NADPH + 0.910841 prot_standard => (3S)-Hydroxy-Eicosa-Cis,Cis-11,14-Dienoyl Coenzyme A + NADP+ | cytoplasm | - | - | -
RE3163 | (3S)-Hydroxy-Eicosa-Cis,Cis-11,14-Dienoyl Coenzyme A + 0.910841 prot_standard => Trans,Cis,Cis-2,11,14-Eicosatrienoyl Coenzyme A + H2O | cytoplasm | - | - | -
RE3164 | Trans,Cis,Cis-2,11,14-Eicosatrienoyl Coenzyme A + H+ + NADPH + 0.910841 prot_standard => (11Z,14Z)-Icosadienoyl Coenzyme A + NADP+ | cytoplasm | - | - | -
Carnitine O-Palmitoyltransferase | 13Z,16Z-Docosadienoyl Coenzyme A + L-Carnitine + 0.0469575 prot_A8ASF5 => 13Z,16Z-Docosadienoylcarnitine + CoA + H+ | cytoplasm | - | Cpt1a | -
Carnitine O-Palmitoyltransferase (reversible) | 13Z,16Z-Docosadienoylcarnitine + CoA + H+ + 0.0469575 prot_A8ASF5 => 13Z,16Z-Docosadienoyl Coenzyme A + L-Carnitine | cytoplasm | - | Cpt1a | -
Palmitoyl Coenzyme A Hydrolase | 13Z,16Z-Docosadienoyl Coenzyme A + H2O + 0.0101073 prot_G8DXH6 => 13Z,16Z-Docosadienoic Acid + CoA + H+ | cytoplasm | - | Acot7 | -
Palmitoyl Coenzyme A Hydrolase | 13Z,16Z-Docosadienoyl Coenzyme A + H2O + 0.154952 prot_Q6P2K2 => 13Z,16Z-Docosadienoic Acid + CoA + H+ | cytoplasm | - | Acot2 | -
Palmitoyl Coenzyme A Hydrolase | 13Z,16Z-Docosadienoyl Coenzyme A + H2O + 0.145091 prot_Q91X34 => 13Z,16Z-Docosadienoic Acid + CoA + H+ | cytoplasm | - | Baat | -
Palmitoyl Coenzyme A Hydrolase | 13Z,16Z-Docosadienoyl Coenzyme A + H2O + 0.0567167 prot_A0A1Y7VK62 => 13Z,16Z-Docosadienoic Acid + CoA + H+ | cytoplasm | - | Acot4 | -
Palmitoyl Coenzyme A Hydrolase | 13Z,16Z-Docosadienoyl Coenzyme A + H2O + 0.0973861 prot_A0A1Y7VMZ4 => 13Z,16Z-Docosadienoic Acid + CoA + H+ | cytoplasm | - | Acot3 | -
Palmitoyl Coenzyme A Hydrolase | 13Z,16Z-Docosadienoyl Coenzyme A + H2O + 0.145987 prot_B2RTE4 => 13Z,16Z-Docosadienoic Acid + CoA + H+ | cytoplasm | - | Acot6 | -
Carnitine O-Palmitoyltransferase | 13Z,16Z-Docosadienoyl Coenzyme A + L-Carnitine + 0.540558 prot_A0A1D5RLH1 => 13Z,16Z-Docosadienoylcarnitine + CoA + H+ | cytoplasm | - | Cpt1c | -
Carnitine O-Palmitoyltransferase (reversible) | 13Z,16Z-Docosadienoylcarnitine + CoA + H+ + 0.598714 prot_A0A1D5RLH1 => 13Z,16Z-Docosadienoyl Coenzyme A + L-Carnitine | cytoplasm | - | Cpt1c | -
Carnitine O-Palmitoyltransferase | 13Z,16Z-Docosadienoyl Coenzyme A + L-Carnitine + 0.0468729 prot_Q3UIM5 => 13Z,16Z-Docosadienoylcarnitine + CoA + H+ | cytoplasm | - | Cpt1b | -
Carnitine O-Palmitoyltransferase (reversible) | 13Z,16Z-Docosadienoylcarnitine + CoA + H+ + 0.0468729 prot_Q3UIM5 => 13Z,16Z-Docosadienoyl Coenzyme A + L-Carnitine | cytoplasm | - | Cpt1b | -
Carnitine O-Palmitoyltransferase | 10Z,13Z,16Z-Docosatrienoyl Coenzyme A + L-Carnitine + 0.0469575 prot_A8ASF5 => 10Z,13Z,16Z-Docosatrienoylcarnitine + CoA | cytoplasm | - | Cpt1a | -
Carnitine O-Palmitoyltransferase (reversible) | 10Z,13Z,16Z-Docosatrienoylcarnitine + CoA + 0.0469575 prot_A8ASF5 => 10Z,13Z,16Z-Docosatrienoyl Coenzyme A + L-Carnitine | cytoplasm | - | Cpt1a | -
Palmitoyl Coenzyme A Hydrolase | 10Z,13Z,16Z-Docosatrienoyl Coenzyme A + H2O + 0.0101073 prot_G8DXH6 => 10Z,13Z,16Z-Docosatriynoic Acid + CoA + H+ | cytoplasm | - | Acot7 | -
Palmitoyl Coenzyme A Hydrolase | 10Z,13Z,16Z-Docosatrienoyl Coenzyme A + H2O + 0.154952 prot_Q6P2K2 => 10Z,13Z,16Z-Docosatriynoic Acid + CoA + H+ | cytoplasm | - | Acot2 | -
Palmitoyl Coenzyme A Hydrolase | 10Z,13Z,16Z-Docosatrienoyl Coenzyme A + H2O + 0.145091 prot_Q91X34 => 10Z,13Z,16Z-Docosatriynoic Acid + CoA + H+ | cytoplasm | - | Baat | -
Palmitoyl Coenzyme A Hydrolase | 10Z,13Z,16Z-Docosatrienoyl Coenzyme A + H2O + 0.0567167 prot_A0A1Y7VK62 => 10Z,13Z,16Z-Docosatriynoic Acid + CoA + H+ | cytoplasm | - | Acot4 | -
Palmitoyl Coenzyme A Hydrolase | 10Z,13Z,16Z-Docosatrienoyl Coenzyme A + H2O + 0.0973861 prot_A0A1Y7VMZ4 => 10Z,13Z,16Z-Docosatriynoic Acid + CoA + H+ | cytoplasm | - | Acot3 | -
Palmitoyl Coenzyme A Hydrolase | 10Z,13Z,16Z-Docosatrienoyl Coenzyme A + H2O + 0.145987 prot_B2RTE4 => 10Z,13Z,16Z-Docosatriynoic Acid + CoA + H+ | cytoplasm | - | Acot6 | -
Carnitine O-Palmitoyltransferase | 10Z,13Z,16Z-Docosatrienoyl Coenzyme A + L-Carnitine + 0.540558 prot_A0A1D5RLH1 => 10Z,13Z,16Z-Docosatrienoylcarnitine + CoA | cytoplasm | - | Cpt1c | -
Carnitine O-Palmitoyltransferase (reversible) | 10Z,13Z,16Z-Docosatrienoylcarnitine + CoA + 0.436896 prot_A0A1D5RLH1 => 10Z,13Z,16Z-Docosatrienoyl Coenzyme A + L-Carnitine | cytoplasm | - | Cpt1c | -
Carnitine O-Palmitoyltransferase | 10Z,13Z,16Z-Docosatrienoyl Coenzyme A + L-Carnitine + 0.0468729 prot_Q3UIM5 => 10Z,13Z,16Z-Docosatrienoylcarnitine + CoA | cytoplasm | - | Cpt1b | -
Carnitine O-Palmitoyltransferase (reversible) | 10Z,13Z,16Z-Docosatrienoylcarnitine + CoA + 0.0468729 prot_Q3UIM5 => 10Z,13Z,16Z-Docosatrienoyl Coenzyme A + L-Carnitine | cytoplasm | - | Cpt1b | -
RE3168 (reversible) | 10Z,13Z,16Z-Docosatrienoyl Coenzyme A + NADP+ + 0.910841 prot_standard => Trans,Cis,Cis,Cis-2,10,13,16-Docosatetraenoyl Coenzyme A + H+ + NADPH | cytoplasm | - | - | -

Subsystem: Fatty acid oxidation